Membrane Lipid Metabolism in an organism or community that the file does not name
Subsystem of SRR9220513.asm1 (Gibbons-Lab/2021_microbiome_course_data), a genome-scale metabolic model of an organism or community that the file does not name. It holds 14 reactions and 11 genes.
The model file names no subsystems; reactions are grouped by the subsystem or pathway that their identifiers have in BiGG, VMH, KEGG or MetaCyc, so a group may be only a fragment of its pathway.

1. Acetyl-CoA acyltransferase (hexadecanoyl-CoA), (r)
   3-Oxooctadecanoyl-CoA + CoA <-> Acetyl-CoA + Palmitoyl-CoA (n-C16:0CoA)  (cytosol)
   Genes: k141_31_120
   Rhea 35279, 35280; MetaNetX MNXR95204

2. Acetyl-CoA C-acetyltransferase, EC 2.3.1.9
   2 Acetyl-CoA <-> Acetoacetyl-CoA + CoA  (cytosol)
   Genes: k141_31_120
   Rhea 21036, 21037; KEGG R00238; MetaNetX MNXR95194

3. Acetyl-CoA C-acyltransferase (butanoyl-CoA) (r), EC 2.3.1.16, 2.3.1.9
   Acetyl-CoA + Butanoyl-CoA <-> 3-Oxohexanoyl-CoA + CoA  (cytosol)
   Genes: k141_31_120
   Rhea 31111, 31112; KEGG R01177; MetaNetX MNXR95196

4. Acetyl-CoA C-acyltransferase (hexanoyl-CoA) (r), EC 2.3.1.9
   Acetyl-CoA + Hexanoyl-CoA (n-C6:0CoA) <-> 3-Oxooctanoyl-CoA + CoA  (cytosol)
   Genes: k141_31_120
   MetaNetX MNXR95197

5. Acetyl-CoA C-acyltransferase (octanoyl-CoA) (r), EC 2.3.1.16, 2.3.1.9
   Acetyl-CoA + Octanoyl-CoA (n-C8:0CoA) <-> 3-Oxodecanoyl-CoA + CoA  (cytosol)
   Genes: k141_31_120
   Rhea 31087, 31088; KEGG R03778; MetaNetX MNXR95198

6. Acetyl-CoA C-acyltransferase (decanoyl-CoA) (r), EC 2.3.1.9
   Acetyl-CoA + Decanoyl-CoA (n-C10:0CoA) <-> 3-Oxododecanoyl-CoA + CoA  (cytosol)
   Genes: k141_31_120
   MetaNetX MNXR95199

7. Acetyl-CoA C-acyltransferase (dodecanoyl-CoA) (r), EC 2.3.1.16, 2.3.1.9
   Acetyl-CoA + Dodecanoyl-CoA (n-C12:0CoA) <-> 3-Oxotetradecanoyl-CoA + CoA  (cytosol)
   Genes: k141_31_120
   Rhea 31091, 31092; KEGG R03858; MetaNetX MNXR95201

8. Acetyl-CoA C-acyltransferase (tetradecanoyl-CoA) (r), EC 2.3.1.155, 2.3.1.16, 2.3.1.9
   Acetyl-CoA + Tetradecanoyl-CoA (n-C14:0CoA) <-> 3-Oxohexadecanoyl-CoA + CoA  (cytosol)
   Genes: k141_31_120
   Rhea 18161, 18162; KEGG R03991; MetaNetX MNXR95203

9. Acetyl-CoA carboxylase, EC 6.4.1.2
   Acetyl-CoA + ATP + Bicarbonate -> ADP + H+ + Malonyl CoA + Phosphate  (cytosol)
   Genes: k141_119_39 or k141_124_10 or k141_183_34 or (k141_119_37 and k141_119_39) or (k141_119_37 and k141_183_34) or (k141_119_38 and k141_119_39) or (k141_119_38 and k141_183_34) or (k141_119_39 and k141_119_41) or (k141_119_39 and k141_183_34) or (k141_119_41 and k141_183_34) or (k141_119_37 and k141_119_38 and k141_119_39 and k141_119_41) or (k141_119_37 and k141_119_38 and k141_119_39 and k141_119_41 and k141_124_10)
   Rhea 11308, 11309; KEGG R00742; MetaNetX MNXR95219

10. Malonyl-CoA-ACP transacylase, EC 2.3.1.-, 2.3.1.0, 2.3.1.39, 2.3.1.85, 2.3.1.86
   Acyl carrier protein + Malonyl CoA <-> CoA + Malonyl-[acyl-carrier protein]  (cytosol)
   Genes: k141_119_44 or k141_152_33 or k141_31_130 or (k141_119_44 and k141_190_40) or (k141_152_33 and k141_190_40)
   KEGG R01626; MetaNetX MNXR101421

11. Acetyl-CoA C-acyltransferase (3-oxovaleryl-CoA)
   Acetyl-CoA + Propanoyl-CoA <-> 3-Ocopentanoyl-CoA + CoA  (cytosol)
   Genes: k141_31_120
   MetaNetX MNXR105195

12. 3-hydroxyacyl-CoA dehydrogenase (3-hydroxyacyl-CoA dehydrogenase (3-oxovaleryl-CoA))
   3-Ocopentanoyl-CoA + H+ + NADH <-> 3-Hydroxypentoyl-CoA + NAD+  (cytosol)
   MetaNetX MNXR100745

13. 3-hydroxyacyl-CoA dehydratase (3-hydroxypentanoyl-CoA)
   3-Hydroxypentoyl-CoA <-> H2O + Pent-2-enoyl-CoA  (cytosol)
   MetaNetX MNXR105198

14. 3-cis-2-trans-enoyl-CoA isomerase, EC 5.3.3.8
   Tetradecenoyl-CoA (n-C14:1CoA) <-> Trans-Tetradec-2-enoyl-CoA  (cytosol)
   MetaNetX MNXR96940